BPE_RA7 (Devlin-Moyer/macaw): gluconeogenesis I
Organism: an organism or community that the file does not name
9 reactions and 11 genes.

1. phosphoglycerate kinase;3-phosphoglycerate kinase (PHOSGLYPHOS-RXN), EC 2.7.2.3
   ATP + 3-phospho-D-glycerate ⇌ ADP + 3-phospho-D-glyceroyl-phosphate  (system)
   Genes: BP0801 or BP1001

2. glyceraldehyde-3-phosphate dehydrogenase;glyceraldehyde 3-phosphate dehydrogenase;NAD+-dependent glyceraldehyde-3-phosphate dehydrogenase;NAD-dependent glyceraldehyde-3-phosphate dehydrogenase (GAPOXNPHOSPHN-RXN), EC 1.2.1.12
   D-glyceraldehyde 3-phosphate + NAD+ + phosphate ⇌ 3-phospho-D-glyceroyl-phosphate + NADH + H+  (system)
   Genes: BP1000

3. malate dehydrogenase (oxaloacetate-decarboxylating) (NADP+) (MALIC-NADP-RXN), EC 1.1.1.40
   (S)-malate + NADP+ → CO2 + NADPH + pyruvate  (system)
   Genes: BP1064 or BP1120 or BP3456

4. pyruvate, water dikinase;phosphoenolpyruvate synthetase (PEPSYNTH-RXN), EC 2.7.9.2
   ATP + pyruvate + H2O → AMP + phosphoenolpyruvate + 2 H+ + phosphate  (system)
   Genes: BP1436

5. enolase;phosphoglycerate enolase;phosphopyruvate hydratase (2PGADEHYDRAT-RXN), EC 4.2.1.11
   2-phospho-D-glycerate ⇌ phosphoenolpyruvate + H2O  (system)
   Genes: BP2386

6. triosephosphate isomerase;triose-phosphate isomerase;D-glyceraldehyde-3-phosphate aldose-ketose-isomerase;triose phosphate isomerase (TRIOSEPISOMERIZATION-RXN), EC 5.3.1.1
   D-glyceraldehyde 3-phosphate ⇌ glycerone phosphate  (system)
   Genes: BP0801

7. malate dehydrogenase;malate dehydrogenase (NAD);malate dehydrogenase (NAD-linked) (MALATE-DEH-RXN), EC 1.1.1.37
   (S)-malate + NAD+ ⇌ NADH + oxaloacetate + H+  (system)
   Genes: BP2365

8. phosphoglucose isomerase;glucose-6-phosphate isomerase;Glucose-6-phosphate isomerase;glucose 6-phosphate isomerase;phosphohexose isomerase (PGLUCISOM-RXN), EC 5.3.1.9
   D-glucose-6-phosphate ⇌ beta-D-fructofuranose 6-phosphate  (system)
   Genes: BP3142

9. fructose 1,6-bisphosphatase;fructose-1,6-bisphosphatase;fructose-1,6-biphosphate phosphatase (F16BDEPHOS-RXN), EC 3.1.3.11
   fructose 1,6-bisphosphate + H2O → beta-D-fructofuranose 6-phosphate + phosphate  (system)
   Genes: BP0868